One subsystem of Psychrobacter_sp__S10_bc08__testmultiplegenomes_RAST_fbamodel_SEED_model (TheMEMOLab/SalmonMicrobialGenomeAtlas_SMGA), a genome-scale metabolic model of Psychrobacter sp.: 15 reactions and 12 genes.
The model file names no subsystems; reactions are grouped by the subsystem or pathway that their identifiers have in BiGG, VMH, KEGG or MetaCyc, so a group may be only a fragment of its pathway.

- 2-Oxoglutarate + L-Tyrosine ⇌ L-Glutamate + p-hydroxyphenylpyruvate in the cytosol_0. L-Tyrosine:2-oxoglutarate aminotransferase (EC 2.6.1.1, 2.6.1.5, 2.6.1.57), encoded by Psychrobacter_sp._S10_bc08__testmultiplegenomes.RAST.CDS.2423 or Psychrobacter_sp._S10_bc08__testmultiplegenomes.RAST.CDS.2423 or (Psychrobacter_sp._S10_bc08__testmultiplegenomes.RAST.CDS.113 or Psychrobacter_sp._S10_bc08__testmultiplegenomes.RAST.CDS.1753 or Psychrobacter_sp._S10_bc08__testmultiplegenomes.RAST.CDS.2584) or (Psychrobacter_sp._S10_bc08__testmultiplegenomes.RAST.CDS.2454 and Psychrobacter_sp._S10_bc08__testmultiplegenomes.RAST.CDS.1127).
- O2 + p-hydroxyphenylpyruvate → CO2 + Homogentisate in the cytosol_0. 4 Hydroxyphenylpyruvate oxygen oxidoreductase hydroxylating decarboxylating (EC 1.13.11.27), encoded by Psychrobacter_sp._S10_bc08__testmultiplegenomes.RAST.CDS.2421.
- Chorismate → Pyruvate + 4-Hydroxybenzoate in the cytosol_0. chorismate pyruvate-lyase (4-hydroxybenzoate-forming) (EC 4.1.3.40), encoded by Psychrobacter_sp._S10_bc08__testmultiplegenomes.RAST.CDS.439.
- 4-Hydroxybenzoate + Solanesyl diphosphate → PPi + H+ + Nonaprenyl-4-hydroxybenzoate in the cytosol_0. solanesyl-diphosphate:4-hydroxybenzoate nonaprenyltransferase (EC 2.5.1.39), encoded by Psychrobacter_sp._S10_bc08__testmultiplegenomes.RAST.CDS.1369.
- 4-Hydroxybenzoate + Farnesylfarnesylgeraniol → PPi + H+ + 3-Octaprenyl-4-hydroxybenzoate in the cytosol_0. all trans octaprenyl diphosphate 4 hydroxybenzoate 3 octaprenyltransferase (EC 2.5.1.-, 2.5.1.39), encoded by Psychrobacter_sp._S10_bc08__testmultiplegenomes.RAST.CDS.1369.
- 3-Octaprenyl-4-hydroxybenzoate + H+ → 2-Octaprenylphenol + CO2 in the cytosol_0. 3 octaprenyl 4 hydroxybenzoate carboxy lyase (EC 4.1.1.-), encoded by unknown gene.
- NADPH + O2 + H+ + 2-Octaprenylphenol → H2O + NADP + 2-Octaprenyl-6-hydroxyphenol in the cytosol_0. rxn03394 (EC 1.14.13.-), encoded by Psychrobacter_sp._S10_bc08__testmultiplegenomes.RAST.CDS.53.
- S-Adenosyl-L-methionine + 2-Octaprenyl-6-hydroxyphenol ⇌ S-Adenosyl-homocysteine + H+ + 2-Octaprenyl-6-methoxyphenol in the cytosol_0. S adenosyl L methionine 3 all trans octaprenylbenzene 1 2 diol 2 O methyltransferase (EC 2.1.1.222), encoded by Psychrobacter_sp._S10_bc08__testmultiplegenomes.RAST.CDS.658 or Psychrobacter_sp._S10_bc08__testmultiplegenomes.RAST.CDS.658.
- S-Adenosyl-L-methionine + 2-Octaprenyl-3-methyl-5-hydroxy-6-methoxy-1,4-benzoquinone ⇌ S-Adenosyl-homocysteine + H+ + Ubiquinone-8 in the cytosol_0. 3-demethylubiquinone-9 3-o-methyltransferase (EC 2.1.1.64), encoded by Psychrobacter_sp._S10_bc08__testmultiplegenomes.RAST.CDS.658 or Psychrobacter_sp._S10_bc08__testmultiplegenomes.RAST.CDS.658.
- NADPH + O2 + 2-Octaprenyl-6-methoxyphenol → H2O + NADP + H+ + 2-Octaprenyl-6-methoxy-1,4-benzoquinone in the cytosol_0. rxn03396 (EC 1.14.13.-), encoded by Psychrobacter_sp._S10_bc08__testmultiplegenomes.RAST.CDS.54.
- S-Adenosyl-L-methionine + 2-Octaprenyl-6-methoxy-1,4-benzoquinone → 2-Octaprenyl-3-methyl-6-methoxy-1,4-benzoquinone + H+ + S-Adenosyl-homocysteine in the cytosol_0. rxn03397_c0 (EC 2.1.1.201), encoded by unknown gene.
- 2-Octaprenyl-3-methyl-6-methoxy-1,4-benzoquinone + NADPH + H+ + O2 → 2-Octaprenyl-3-methyl-5-hydroxy-6-methoxy-1,4-benzoquinone + H2O + NADP in the cytosol_0. 2 Octaprenyl 3 methyl 6 methoxy 1 4 benzoquinone NADPH2 oxygen oxidoreductase (EC 1.14.13.-), encoded by unknown gene.
- Chorismate → Isochorismate in the cytosol_0. Chorismate hydroxymutase (EC 5.4.4.2, 5.4.99.6), encoded by unknown gene.
- SHCHC → H2O + Succinylbenzoate in the cytosol_0. 1R 6R 6 hydroxy 2 succinylcyclohexa 2 4 diene 1 carboxylate hydrolyase 2 succinylbenzoate forming (EC 4.2.1.113), encoded by unknown gene.
- CoA + Succinylbenzoate + ATP → H+ + AMP + Succinylbenzoyl-CoA + PPi in the cytosol_0. O-Succinylbenzoate:CoA ligase (AMP-forming) (EC 6.2.1.26), encoded by unknown gene.

Genes: Psychrobacter_sp._S10_bc08__testmultiplegenomes.RAST.CDS.658, Psychrobacter_sp._S10_bc08__testmultiplegenomes.RAST.CDS.1369, Psychrobacter_sp._S10_bc08__testmultiplegenomes.RAST.CDS.2423, Psychrobacter_sp._S10_bc08__testmultiplegenomes.RAST.CDS.113, Psychrobacter_sp._S10_bc08__testmultiplegenomes.RAST.CDS.1753, Psychrobacter_sp._S10_bc08__testmultiplegenomes.RAST.CDS.2584, Psychrobacter_sp._S10_bc08__testmultiplegenomes.RAST.CDS.2454, Psychrobacter_sp._S10_bc08__testmultiplegenomes.RAST.CDS.1127, Psychrobacter_sp._S10_bc08__testmultiplegenomes.RAST.CDS.439, Psychrobacter_sp._S10_bc08__testmultiplegenomes.RAST.CDS.2421, Psychrobacter_sp._S10_bc08__testmultiplegenomes.RAST.CDS.53, Psychrobacter_sp._S10_bc08__testmultiplegenomes.RAST.CDS.54

Subsystem: Ubiquinone and other terpenoid-quinone biosynthesis